# Phosphatidylethanolamine Biosynthesis PE(14:0/18:3(9Z,12Z,15Z)) (SMP0082243, PW083261)

Organism: Bos taurus
Category: Metabolite Pathway / Metabolic
Propagated by homology from SMP0015066

## Summary
Phosphatidylethanolamines (PE) are a class of phospholipids that incorporate a phosphoric acid headgroup into a diacylglycerol backbone. They are the second most abundant phospholipid in eukaryotic cell membranes, and contrary to phosphatidylcholine, it is concentrated with phosphatidylserine in the cell membrane's inner leaflet. In the visualization, all enzymes that are dark green in colour are membrane-localized. The first pathway synthesizes phosphatidylethanolamine from ethanolamine via the Kennedy pathway. First, the cytosol-localized enzyme choline/ethanolamine kinase catalyzes the conversion of choline into phosphocholine. Second, choline-phosphate cytidylyltransferase, localized to the endoplasmic reticulum membrane, catalyzes the conversion of phosphocholine to CDP-choline. Last, choline/ethanolaminephosphotransferase catalyzes phosphatidylcholine biosynthesis from CDP-choline. It requires either magnesium or manganese ions as cofactors. Phosphatidylethanolamine is also synthesized from phosphatidylserine at the mitochondrial inner membrane by phosphatidylserine decarboxylase. Phosphatidylserine, itself, is synthesized using a base-exchange reaction with phosphatidylcholine. This reaction is catalyzed by phosphatidylserine synthase which is located in the endoplasmic reticulum membrane.

## Steps
1. Ethanolamine + Adenosine triphosphate => Adenosine diphosphate + Hydrogen Ion + O-Phosphoethanolamine; catalyst: Choline kinase alpha (CHKA); EC 2.7.1.82
2. Cytidine triphosphate + O-Phosphoethanolamine => CDP-Ethanolamine + Pyrophosphate; catalyst: Ethanolamine-phosphate cytidylyltransferase (PCYT2); EC 2.7.7.14
3. DG(14:0/18:3(9Z,12Z,15Z)/0:0) + CDP-Ethanolamine => Cytidine monophosphate + PE(14:0/18:3(9Z,12Z,15Z)); catalyst: Ethanolaminephosphotransferase 1 (SELENOI)
4. Transport: PE(14:0/18:3(9Z,12Z,15Z)) [Endoplasmic Reticulum Membrane] => PE(14:0/18:3(9Z,12Z,15Z)) [Mitochondrial Inner Membrane]
5. L-Serine + PC(14:0/18:3(9Z,12Z,15Z)) => PS(14:0/18:3(9Z,12Z,15Z)) + Choline; catalyst: Phosphatidylserine synthase 1 (PTDSS1); EC 2.7.8.-
6. Transport: PS(14:0/18:3(9Z,12Z,15Z)) [Endoplasmic Reticulum Membrane] => PS(14:0/18:3(9Z,12Z,15Z)) [Mitochondrial Inner Membrane]
7. PS(14:0/18:3(9Z,12Z,15Z)) => Carbon dioxide + PE(14:0/18:3(9Z,12Z,15Z)); catalyst: Phosphatidylserine decarboxylase proenzyme, mitochondrial (PISD)

## Linked pathways
Phosphatidylcholine Biosynthesis via PC(14:0/18:3(9Z,12Z,15Z))

## Proteins
Phosphatidylserine decarboxylase proenzyme, mitochondrial (PISD, Q58DH2); Ethanolamine-phosphate cytidylyltransferase (PCYT2, Q5EA75); Choline kinase alpha (CHKA, F1MI39); Phosphatidylserine synthase 1 (PTDSS1, Q2KHY9); Ethanolaminephosphotransferase 1 (SELENOI, Q17QM4)

## Metabolites
Adenosine diphosphate; Adenosine triphosphate; CDP-Ethanolamine; Carbon dioxide; Choline; Cytidine monophosphate; Cytidine triphosphate; DG(14:0/18:3(9Z,12Z,15Z)/0:0); Ethanolamine; Hydrogen Ion; L-Serine; O-Phosphoethanolamine; PC(14:0/18:3(9Z,12Z,15Z)); PE(14:0/18:3(9Z,12Z,15Z)); PS(14:0/18:3(9Z,12Z,15Z)); Pyrophosphate

## References
PMID 19393038, PMID 16305752, PMID 6859873